HS_578T (SysBioChalmers/EnzymeConstrained_humanModels): Androgen metabolism
Organism: Homo sapiens
16 reactions and 15 genes.

1. HMR_1973, EC 1.1.1.62, 1.1.1.64
   4-androstene-3,17-dione + H+ + NADPH → NADP+ + testosterone  (cytosol)
   Genes: HSD17B6 or HSD17B1 or HSD17B7 or HSD17B12 or AKR1C3 or HSD17B11 or HSD17B8
   Evidence: PMID 2197970, 8547185, 8075637, 9536209, 10049998

2. 3-Oxo-5Alpha-Steroid 4-Dehydrogenase (NADP+) (HMR_1976), EC 1.3.1.22
   H+ + NADPH + testosterone → 5-alpha-dihydrotestosterone + NADP+  (cytosol)
   Genes: SRD5A3 or SRD5A1 or SRD5A2
   Evidence: PMID 2339109, 1944596, 9208814, 17986282, 9536209

3. HMR_2025, EC 3.1.6.2
   5-alpha-dihydrotestosterone + H+ + sulfate ⇌ 5alpha-dihydrotestosterone-sulfate + H2O  (cytosol)
   Genes: STS
   Evidence: PMID 11886493

4. HMR_1974, EC 1.1.1.62, 1.1.1.64
   4-androstene-3,17-dione + H+ + NADPH → NADP+ + testosterone  (endoplasmic reticulum)
   Genes: HSD17B6 or HSD17B1 or HSD17B7 or HSD17B12 or AKR1C3 or HSD17B11 or HSD17B8
   Evidence: PMID 10049998

5. HMR_1977, EC 1.3.1.22
   H+ + NADPH + testosterone → 5-alpha-dihydrotestosterone + NADP+  (endoplasmic reticulum)
   Genes: SRD5A3 or SRD5A1 or SRD5A2
   Evidence: PMID 2339109, 1944596, 9208814, 17986282, 9536209

6. Delta4-3-Oxosteroid 5Beta-Reductase (HMR_2014), EC 1.3.1.3, 1.3.99.6
   4-androstene-3,17-dione + H+ + NADPH ⇌ 5alpha-androstane-3,17-dione + NADP+  (cytosol)
   Genes: AKR1D1

7. 3 (Or 17)Alpha-Hydroxysteroid Dehydrogenase (HMR_2016), EC 1.1.1.209, 1.1.1.213, 1.1.1.50
   5alpha-androstane-3,17-dione + H+ + NADH → androsterone + NAD+  (cytosol)
   Genes: AKR1C2 or AKR1C1 or AKR1C3

8. HMR_2020, EC 3.1.6.2
   androsterone sulfate + H2O ⇌ androsterone + H+ + sulfate  (cytosol)
   Genes: STS
   Evidence: PMID 2969800

9. 3 (Or 17)Alpha-Hydroxysteroid Dehydrogenase (HMR_2018), EC 1.1.1.209, 1.1.1.213, 1.1.1.50
   5alpha-androstane-3,17-dione + H+ + NADPH → androsterone + NADP+  (cytosol)
   Genes: AKR1C2 or AKR1C1 or AKR1C3

10. HMR_2015, EC 1.3.1.22
   4-androstene-3,17-dione + H+ + NADPH ⇌ 5alpha-androstane-3,17-dione + NADP+  (endoplasmic reticulum)
   Genes: SRD5A3 or SRD5A1 or SRD5A2

11. HMR_2017, EC 1.1.1.209, 1.1.1.213, 1.1.1.50
   5alpha-androstane-3,17-dione + H+ + NADH → androsterone + NAD+  (endoplasmic reticulum)
   Genes: AKR1C2 or AKR1C1 or AKR1C3

12. HMR_2019, EC 1.1.1.209, 1.1.1.213, 1.1.1.50
   5alpha-androstane-3,17-dione + H+ + NADPH → androsterone + NADP+  (endoplasmic reticulum)
   Genes: AKR1C2 or AKR1C1 or AKR1C3

13. HMR_1952, EC 2.8.2.2
   PAPS + pregnenolone → H+ + PAP + pregnenolone sulfate  (cytosol)
   Genes: SULT2B1

14. HMR_1953, EC 3.1.6.2
   H2O + pregnenolone sulfate → H+ + pregnenolone + sulfate  (cytosol)
   Genes: STS
   Evidence: PMID 10049998, 1606923

15. Alcohol Sulfotransferase (HMR_1962), EC 2.8.2.2
   17alpha-hydroxypregnenolone + PAPS → 17alpha-hydroxypregnenolone sulfate + H+ + PAP  (cytosol)
   Genes: SULT2B1
   Evidence: PMID 1606923, 10049998

16. HMR_1963, EC 3.1.6.2
   17alpha-hydroxypregnenolone sulfate + H2O → 17alpha-hydroxypregnenolone + H+ + sulfate  (cytosol)
   Genes: STS
   Evidence: PMID 1606923, 10049998